One subsystem of SyringaeB728a (uditakankananonononono/mega27-02-virtual-cell), a genome-scale metabolic model of an organism or community that the file does not name: 5 reactions and 10 genes.
The model file names no subsystems; reactions are grouped by the subsystem or pathway that their identifiers have in BiGG, VMH, KEGG or MetaCyc, so a group may be only a fragment of its pathway.

1. Methylglyoxal synthase, EC 4.2.3.3
   Dihydroxyacetone phosphate => Methylglyoxal + Phosphate  (cytosol)
   Genes: none (spontaneous)

2. Aldose reductase (methylglyoxal), EC 1.1.1.-
   H+ + Methylglyoxal + NADPH => Acetol cytosol + NADP+  (cytosol)
   Genes: Psyr_1775 or Psyr_1790 or Psyr_2296 or Psyr_3682 or Psyr_3753 or Psyr_4823

3. Glyoxalase III, EC 4.2.1.130
   H2O + Methylglyoxal => H+ + D-Lactate  (cytosol)
   Genes: Psyr_3319

4. Lactoylglutathione lyase, EC 4.4.1.5
   Reduced glutathione + Methylglyoxal => (R)-S-Lactoylglutathione  (cytosol)
   Genes: Psyr_2973

5. Hydroxyacylglutathione hydrolase, EC 3.1.2.6
   H2O + (R)-S-Lactoylglutathione => Reduced glutathione + H+ + D-Lactate  (cytosol)
   Genes: Psyr_0078 or Psyr_1761

Genes: Psyr_1775, Psyr_1790, Psyr_2296, Psyr_3682, Psyr_3753, Psyr_4823, Psyr_0078, Psyr_1761, Psyr_3319, Psyr_2973

Subsystem: Methylglyoxal Metabolism